De Novo Triacylglycerol Biosynthesis TG(20:0/13:0/i-13:0) (SMP0033640, PW034542)

Organism: Homo sapiens
Category: Metabolite Pathway / Metabolic

Summary:
A triglyceride (TG, triacylglycerol, TAG, or triacylglyceride) is an ester derived from glycerol and three fatty acids. Triglycerides are the main constituents of body fat in humans and other animals, as well as vegetable fat. They are also present in the blood to enable the bidirectional transference of adipose fat and blood glucose from the liver, and are a major component of human skin oils. (Wikipedia) De novo biosynthesis of triglycerides is also known as the phosphatidic acid pathway, and it is mainly associated with the liver and adipose tissue. All membrane-localized enzymes are coloured dark green in the image. First, dihydroxyacetone phosphate (or glycerone phosphate) from glycolysis is used by the cytosolic enzyme glycerol-3-phosphate dehydrogenase [NAD(+)] to synthesize sn-glycerol 3-phosphate. Second, the mitochondrial outer membrane enzyme glycerol-3-phosphate acyltransferase esterifies an acyl-group to the sn-1 position of sn-glycerol 3-phosphate to form 1-acyl-sn-glycerol 3-phosphate (lysophosphatidic acid or LPA). The next three steps are localized to the endoplasmic reticulum membrane. The enzyme 1-acyl-sn-glycerol-3-phosphate acyltransferase converts LPA into phosphatidic acid (1,2-diacyl-sn-glycerol 3-phosphate) by esterifying an acyl-group to the sn-2 position of the glycerol backbone. Next, magnesium-dependent phosphatidate phosphatase catalyzes the conversion of phosphatidic acid into diacylglycerol. Last, the enzyme diacylglycerol O-acyltransferase synthesizes triacylglycerol from diacylglycerol and a fatty acyl-CoA.

Steps:
1. NADH + Dihydroxyacetone phosphate + Hydrogen Ion => NAD + Glycerol 3-phosphate; catalyst: Glycerol-3-phosphate dehydrogenase [NAD(+)], cytoplasmic (GPD1)
2. Eicosanoyl-CoA + Glycerol 3-phosphate => Coenzyme A + LPA(20:0/0:0); catalyst: Glycerol-3-phosphate acyltransferase 1, mitochondrial (GPAM)
3. LPA(20:0/0:0) + Tridecanoyl-CoA => Coenzyme A + PA(20:0/13:0); catalyst: 1-acyl-sn-glycerol-3-phosphate acyltransferase alpha (AGPAT1)
4. Water + PA(20:0/13:0) => Phosphate + DG(20:0/13:0/0:0); catalyst: Phosphatidate phosphatase LPIN1 (LPIN1)
5. Isotridecanoyl-CoA + DG(20:0/13:0/0:0) => Coenzyme A + TG(20:0/13:0/i-13:0); catalyst: Diacylglycerol O-acyltransferase 1 (DGAT1)

Linked pathways:
Glycolysis via Dihydroxyacetone phosphate

Proteins:
Glycerol-3-phosphate acyltransferase 1, mitochondrial (GPAM, Q9HCL2); Glycerol-3-phosphate dehydrogenase [NAD(+)], cytoplasmic (GPD1, P21695); 1-acyl-sn-glycerol-3-phosphate acyltransferase alpha (AGPAT1, Q99943); Diacylglycerol O-acyltransferase 1 (DGAT1, O75907); Phosphatidate phosphatase LPIN1 (LPIN1, Q14693)

Metabolites:
Coenzyme A; DG(20:0/13:0/0:0); Dihydroxyacetone phosphate; Eicosanoyl-CoA; Glycerol 3-phosphate; Hydrogen Ion; Isotridecanoyl-CoA; LPA(20:0/0:0); NAD; NADH; PA(20:0/13:0); Phosphate; TG(20:0/13:0/i-13:0); Tridecanoyl-CoA; Water

References:
PMID 18238778, PMID 21873652, PMID 16214399, PMID 8944226, PMID 24549054, PMID 7772607, PMID 14702039, PMID 17974005